HepG2model_modified (SysBioChalmers/EnzymeConstrained_humanModels): Carnitine shuttle (endoplasmic reticular)
Organism: an organism or community that the file does not name
127 reactions and 4 genes.

1. HMR_2788, EC 2.3.1.7
   CoA + dodecanoylcarnitine <-> lauroyl-CoA + L-carnitine  (endoplasmic reticulum)
   Genes: CRAT

2. HMR_2787
   dodecanoylcarnitine [endoplasmic reticulum] + L-carnitine [cytosol] <-> dodecanoylcarnitine [cytosol] + L-carnitine [endoplasmic reticulum]
   Genes: SLC22A5

3. HMR_2789
   L-carnitine [cytosol] + tridecanoylcarnitine [endoplasmic reticulum] <-> L-carnitine [endoplasmic reticulum] + tridecanoylcarnitine [cytosol]
   Genes: SLC22A5

4. HMR_2790, EC 2.3.1.7
   CoA + tridecanoylcarnitine <-> L-carnitine + tridecanoyl-CoA  (endoplasmic reticulum)
   Genes: CRAT

5. HMR_2791
   L-carnitine [cytosol] + tetradecanoylcarnitine [endoplasmic reticulum] <-> L-carnitine [endoplasmic reticulum] + tetradecanoylcarnitine [cytosol]
   Genes: SLC22A5

6. HMR_2792, EC 2.3.1.7
   CoA + tetradecanoylcarnitine <-> L-carnitine + myristoyl-CoA  (endoplasmic reticulum)
   Genes: CRAT

7. HMR_2793
   L-carnitine [cytosol] + tetradecenoylcarnitine(5) [endoplasmic reticulum] <-> L-carnitine [endoplasmic reticulum] + tetradecenoylcarnitine(5) [cytosol]
   Genes: SLC22A5

8. HMR_2794, EC 2.3.1.7
   (9E)-tetradecenoyl-CoA + L-carnitine <-> CoA + tetradecenoylcarnitine(5)  (endoplasmic reticulum)
   Genes: CRAT

9. HMR_2795
   L-carnitine [cytosol] + tetradecenoylcarnitine(7) [endoplasmic reticulum] <-> L-carnitine [endoplasmic reticulum] + tetradecenoylcarnitine(7) [cytosol]
   Genes: SLC22A5

10. HMR_2796, EC 2.3.1.7
   (7Z)-tetradecenoyl-CoA + L-carnitine <-> CoA + tetradecenoylcarnitine(7)  (endoplasmic reticulum)
   Genes: CRAT

11. HMR_2797
   L-carnitine [cytosol] + tetradecenoylcarnitine(9) [endoplasmic reticulum] <-> L-carnitine [endoplasmic reticulum] + tetradecenoylcarnitine(9) [cytosol]
   Genes: SLC22A5

12. HMR_2798, EC 2.3.1.7
   5-tetradecenoyl-CoA + L-carnitine <-> CoA + tetradecenoylcarnitine(9)  (endoplasmic reticulum)
   Genes: CRAT

13. HMR_2799
   L-carnitine [cytosol] + pentadecanoylcarnitine [endoplasmic reticulum] <-> L-carnitine [endoplasmic reticulum] + pentadecanoylcarnitine [cytosol]
   Genes: SLC22A5

14. HMR_2800, EC 2.3.1.7
   CoA + pentadecanoylcarnitine <-> L-carnitine + pentadecanoyl-CoA  (endoplasmic reticulum)
   Genes: CRAT

15. HMR_2801
   L-carnitine [cytosol] + L-palmitoylcarnitine [endoplasmic reticulum] <-> L-carnitine [endoplasmic reticulum] + L-palmitoylcarnitine [cytosol]
   Genes: SLC22A5

16. HMR_2803, EC 2.3.1.7
   CoA + L-palmitoylcarnitine <-> L-carnitine + palmitoyl-CoA  (endoplasmic reticulum)
   Genes: CRAT

17. HMR_2805
   hexadecenoylcarnitine(9) [endoplasmic reticulum] + L-carnitine [cytosol] <-> hexadecenoylcarnitine(9) [cytosol] + L-carnitine [endoplasmic reticulum]
   Genes: SLC22A5

18. HMR_2806, EC 2.3.1.7
   7-hexadecenoyl-CoA + L-carnitine <-> CoA + hexadecenoylcarnitine(9)  (endoplasmic reticulum)
   Genes: CRAT

19. HMR_2807
   L-carnitine [cytosol] + palmitoleoyl-carnitine [endoplasmic reticulum] <-> L-carnitine [endoplasmic reticulum] + palmitoleoyl-carnitine [cytosol]
   Genes: SLC22A5

20. HMR_2809, EC 2.3.1.7
   CoA + palmitoleoyl-carnitine <-> L-carnitine + palmitoleoyl-CoA  (endoplasmic reticulum)
   Genes: CRAT

21. HMR_2811
   heptadecanoylcarnitine [endoplasmic reticulum] + L-carnitine [cytosol] <-> heptadecanoylcarnitine [cytosol] + L-carnitine [endoplasmic reticulum]
   Genes: SLC22A5

22. HMR_2812, EC 2.3.1.7
   CoA + heptadecanoylcarnitine <-> heptadecanoyl-CoA + L-carnitine  (endoplasmic reticulum)
   Genes: CRAT

23. HMR_2813
   heptadecenoylcarnitine(7) [endoplasmic reticulum] + L-carnitine [cytosol] <-> heptadecenoylcarnitine(7) [cytosol] + L-carnitine [endoplasmic reticulum]
   Genes: SLC22A5

24. HMR_2814, EC 2.3.1.7
   (10Z)-heptadecenoyl-CoA + L-carnitine <-> CoA + heptadecenoylcarnitine(7)  (endoplasmic reticulum)
   Genes: CRAT

25. HMR_2815
   heptadecenoylcarnitine(8) [endoplasmic reticulum] + L-carnitine [cytosol] <-> heptadecenoylcarnitine(8) [cytosol] + L-carnitine [endoplasmic reticulum]
   Genes: SLC22A5

26. HMR_2816, EC 2.3.1.7
   9-heptadecenoyl-CoA + L-carnitine <-> CoA + heptadecenoylcarnitine(8)  (endoplasmic reticulum)
   Genes: CRAT

27. HMR 2817 (HMR_2817)
   L-carnitine [cytosol] + stearoylcarnitine [endoplasmic reticulum] <-> L-carnitine [endoplasmic reticulum] + stearoylcarnitine [cytosol]
   Genes: SLC22A5

28. Carnitine O-Acetyltransferase (HMR_2819), EC 2.3.1.7
   CoA + stearoylcarnitine <-> L-carnitine + stearoyl-CoA  (endoplasmic reticulum)
   Genes: CRAT

29. HMR 2821 (HMR_2821)
   L-carnitine [cytosol] + octadecenoylcarnitine(5) [endoplasmic reticulum] <-> L-carnitine [endoplasmic reticulum] + octadecenoylcarnitine(5) [cytosol]
   Genes: SLC22A5

30. HMR_2822, EC 2.3.1.7
   (13Z)-octadecenoyl-CoA + L-carnitine <-> CoA + octadecenoylcarnitine(5)  (endoplasmic reticulum)
   Genes: CRAT

31. HMR_2823
   L-carnitine [cytosol] + octadecenoylcarnitine(7) [endoplasmic reticulum] <-> L-carnitine [endoplasmic reticulum] + octadecenoylcarnitine(7) [cytosol]
   Genes: SLC22A5

32. HMR_2824, EC 2.3.1.7
   CoA + octadecenoylcarnitine(7) <-> cis-vaccenoyl-CoA + L-carnitine  (endoplasmic reticulum)
   Genes: CRAT

33. HMR_2825
   L-carnitine [endoplasmic reticulum] + L-oleoylcarnitine [cytosol] -> L-carnitine [cytosol] + L-oleoylcarnitine [endoplasmic reticulum]
   Genes: SLC22A5

34. HMR_2831
   L-carnitine [cytosol] + octadecenoylcarnitine(11) [endoplasmic reticulum] <-> L-carnitine [endoplasmic reticulum] + octadecenoylcarnitine(11) [cytosol]
   Genes: SLC22A5

35. Carnitine O-Acetyltransferase (HMR_2827), EC 2.3.1.7
   CoA + L-oleoylcarnitine <-> L-carnitine + oleoyl-CoA  (endoplasmic reticulum)
   Genes: CRAT

36. HMR_2829
   (9E)-octadecenoylcarnitine [cytosol] + L-carnitine [endoplasmic reticulum] -> (9E)-octadecenoylcarnitine [endoplasmic reticulum] + L-carnitine [cytosol]
   Genes: SLC22A5

37. HMR_2830, EC 2.3.1.7
   (9E)-octadecenoylcarnitine + CoA -> (9E)-octadecenoyl-CoA + L-carnitine  (endoplasmic reticulum)
   Genes: CRAT

38. HMR_2832, EC 2.3.1.7
   (7Z)-octadecenoyl-CoA + L-carnitine <-> CoA + octadecenoylcarnitine(11)  (endoplasmic reticulum)
   Genes: CRAT

39. HMR_2833
   (6Z,9Z)-octadecadienoylcarnitine [cytosol] + L-carnitine [endoplasmic reticulum] -> (6Z,9Z)-octadecadienoylcarnitine [endoplasmic reticulum] + L-carnitine [cytosol]
   Genes: SLC22A5

40. HMR_2834, EC 2.3.1.7
   (6Z,9Z)-octadecadienoylcarnitine + CoA -> (6Z,9Z)-octadecadienoyl-CoA + L-carnitine  (endoplasmic reticulum)
   Genes: CRAT

41. HMR_2835
   L-carnitine [cytosol] + nonadecanoylcarnitine [endoplasmic reticulum] <-> L-carnitine [endoplasmic reticulum] + nonadecanoylcarnitine [cytosol]
   Genes: SLC22A5

42. HMR_2836, EC 2.3.1.7
   CoA + nonadecanoylcarnitine <-> L-carnitine + nonadecanoyl-CoA  (endoplasmic reticulum)
   Genes: CRAT

43. HMR_2837
   eicosanoylcarnitine [endoplasmic reticulum] + L-carnitine [cytosol] <-> eicosanoylcarnitine [cytosol] + L-carnitine [endoplasmic reticulum]
   Genes: SLC22A5

44. HMR_2838, EC 2.3.1.7
   CoA + eicosanoylcarnitine <-> eicosanoyl-CoA + L-carnitine  (endoplasmic reticulum)
   Genes: CRAT

45. HMR_2839
   eicosenoylcarnitine(9) [endoplasmic reticulum] + L-carnitine [cytosol] <-> eicosenoylcarnitine(9) [cytosol] + L-carnitine [endoplasmic reticulum]
   Genes: SLC22A5

46. HMR_2840, EC 2.3.1.7
   (11Z)-eicosenoyl-CoA + L-carnitine <-> CoA + eicosenoylcarnitine(9)  (endoplasmic reticulum)
   Genes: CRAT

47. HMR_2841
   eicosenoylcarnitine(11) [endoplasmic reticulum] + L-carnitine [cytosol] <-> eicosenoylcarnitine(11) [cytosol] + L-carnitine [endoplasmic reticulum]
   Genes: SLC22A5

48. HMR_2842, EC 2.3.1.7
   9-eicosenoyl-CoA + L-carnitine <-> CoA + eicosenoylcarnitine(11)  (endoplasmic reticulum)
   Genes: CRAT

49. HMR_2843
   eicosenoylcarnitine(7) [endoplasmic reticulum] + L-carnitine [cytosol] <-> eicosenoylcarnitine(7) [cytosol] + L-carnitine [endoplasmic reticulum]
   Genes: SLC22A5

50. HMR_2844, EC 2.3.1.7
   (13Z)-eicosenoyl-CoA + L-carnitine <-> CoA + eicosenoylcarnitine(7)  (endoplasmic reticulum)
   Genes: CRAT

51. HMR_2845
   (8Z,11Z)-eicosadienoylcarnitine [cytosol] + L-carnitine [endoplasmic reticulum] <-> (8Z,11Z)-eicosadienoylcarnitine [endoplasmic reticulum] + L-carnitine [cytosol]
   Genes: SLC22A5

52. HMR_2846, EC 2.3.1.7
   (8Z,11Z)-eicosadienoyl-CoA + L-carnitine <-> (8Z,11Z)-eicosadienoylcarnitine + CoA  (endoplasmic reticulum)
   Genes: CRAT

53. HMR_2847
   (5Z,8Z,11Z)-eicosatrienoylcarnitine [cytosol] + L-carnitine [endoplasmic reticulum] <-> (5Z,8Z,11Z)-eicosatrienoylcarnitine [endoplasmic reticulum] + L-carnitine [cytosol]
   Genes: SLC22A5

54. HMR_2848, EC 2.3.1.7
   (5Z,8Z,11Z)-eicosatrienoyl-CoA + L-carnitine <-> (5Z,8Z,11Z)-eicosatrienoylcarnitine + CoA  (endoplasmic reticulum)
   Genes: CRAT

55. HMR_2849
   heneicosanoylcarnitine [endoplasmic reticulum] + L-carnitine [cytosol] <-> heneicosanoylcarnitine [cytosol] + L-carnitine [endoplasmic reticulum]
   Genes: SLC22A5

56. HMR_2850, EC 2.3.1.7
   CoA + heneicosanoylcarnitine <-> heneicosanoyl-CoA + L-carnitine  (endoplasmic reticulum)
   Genes: CRAT

57. HMR 2851 (HMR_2851)
   docosanoylcarnitine [endoplasmic reticulum] + L-carnitine [cytosol] <-> docosanoylcarnitine [cytosol] + L-carnitine [endoplasmic reticulum]
   Genes: SLC22A5

58. Carnitine O-Acetyltransferase (HMR_2852), EC 2.3.1.7
   CoA + docosanoylcarnitine <-> docosanoyl-CoA + L-carnitine  (endoplasmic reticulum)
   Genes: CRAT

59. HMR_2853
   docosenoylcarnitine [endoplasmic reticulum] + L-carnitine [cytosol] <-> docosenoylcarnitine [cytosol] + L-carnitine [endoplasmic reticulum]
   Genes: SLC22A5

60. HMR_2854, EC 2.3.1.7
   (13Z)-docosenoyl-CoA + L-carnitine <-> CoA + docosenoylcarnitine  (endoplasmic reticulum)
   Genes: CRAT

61. HMR_2855
   docosenoylcarnitine(11) [endoplasmic reticulum] + L-carnitine [cytosol] <-> docosenoylcarnitine(11) [cytosol] + L-carnitine [endoplasmic reticulum]
   Genes: SLC22A5

62. HMR_2856, EC 2.3.1.7
   (11Z)-docosenoyl-CoA + L-carnitine <-> CoA + docosenoylcarnitine(11)  (endoplasmic reticulum)
   Genes: CRAT

63. HMR 2857 (HMR_2857)
   L-carnitine [cytosol] + octadecatrienoylcarnitine [endoplasmic reticulum] <-> L-carnitine [endoplasmic reticulum] + octadecatrienoylcarnitine [cytosol]
   Genes: SLC22A5

64. Carnitine O-Acetyltransferase (HMR_2859), EC 2.3.1.7
   CoA + octadecatrienoylcarnitine <-> L-carnitine + linolenoyl-CoA  (endoplasmic reticulum)
   Genes: CRAT

65. HMR 2861 (HMR_2861)
   (6Z,9Z,12Z,15Z)-octadecatetraenoylcarnitine [cytosol] + L-carnitine [endoplasmic reticulum] <-> (6Z,9Z,12Z,15Z)-octadecatetraenoylcarnitine [endoplasmic reticulum] + L-carnitine [cytosol]
   Genes: SLC22A5

66. Carnitine O-Acetyltransferase (HMR_2862), EC 2.3.1.7
   (6Z,9Z,12Z,15Z)-octadecatetraenoyl-CoA + L-carnitine <-> (6Z,9Z,12Z,15Z)-octadecatetraenoylcarnitine + CoA  (endoplasmic reticulum)
   Genes: CRAT

67. HMR_2863
   (8Z,11Z,14Z,17Z)-eicosatetraenoylcarnitine [cytosol] + L-carnitine [endoplasmic reticulum] <-> (8Z,11Z,14Z,17Z)-eicosatetraenoylcarnitine [endoplasmic reticulum] + L-carnitine [cytosol]
   Genes: SLC22A5

68. HMR_2864, EC 2.3.1.7
   (8Z,11Z,14Z,17Z)-eicosatetraenoyl-CoA + L-carnitine <-> (8Z,11Z,14Z,17Z)-eicosatetraenoylcarnitine + CoA  (endoplasmic reticulum)
   Genes: CRAT

69. HMR 2865 (HMR_2865)
   (5Z,8Z,11Z,14Z,17Z)-eicosapentaenoylcarnitine [cytosol] + L-carnitine [endoplasmic reticulum] <-> (5Z,8Z,11Z,14Z,17Z)-eicosapentaenoylcarnitine [endoplasmic reticulum] + L-carnitine [cytosol]
   Genes: SLC22A5

70. Carnitine O-Acetyltransferase (HMR_2866), EC 2.3.1.7
   (5Z,8Z,11Z,14Z,17Z)-eicosapentaenoyl-CoA + L-carnitine <-> (5Z,8Z,11Z,14Z,17Z)-eicosapentaenoylcarnitine + CoA  (endoplasmic reticulum)
   Genes: CRAT

71. HMR_2867
   (7Z,10Z,13Z,16Z,19Z)-docosapentaenoylcarnitine [cytosol] + L-carnitine [endoplasmic reticulum] <-> (7Z,10Z,13Z,16Z,19Z)-docosapentaenoylcarnitine [endoplasmic reticulum] + L-carnitine [cytosol]
   Genes: SLC22A5

72. HMR_2868, EC 2.3.1.7
   (7Z,10Z,13Z,16Z,19Z)-docosapentaenoyl-CoA + L-carnitine <-> (7Z,10Z,13Z,16Z,19Z)-docosapentaenoylcarnitine + CoA  (endoplasmic reticulum)
   Genes: CRAT

73. HMR_2869
   docosahexaenoylcarnitine [endoplasmic reticulum] + L-carnitine [cytosol] <-> docosahexaenoylcarnitine [cytosol] + L-carnitine [endoplasmic reticulum]
   Genes: SLC22A5

74. HMR_2870, EC 2.3.1.7
   (4Z,7Z,10Z,13Z,16Z,19Z)-docosahexaenoyl-CoA + L-carnitine <-> CoA + docosahexaenoylcarnitine  (endoplasmic reticulum)
   Genes: CRAT

75. HMR_2871
   (11Z,14Z,17Z)-eicosatrienoylcarnitine [cytosol] + L-carnitine [endoplasmic reticulum] <-> (11Z,14Z,17Z)-eicosatrienoylcarnitine [endoplasmic reticulum] + L-carnitine [cytosol]
   Genes: SLC22A5

76. HMR_2872, EC 2.3.1.7
   (11Z,14Z,17Z)-eicosatrienoyl-CoA + L-carnitine <-> (11Z,14Z,17Z)-eicosatrienoylcarnitine + CoA  (endoplasmic reticulum)
   Genes: CRAT

77. HMR_2873
   13,16,19-docosatrienoylcarnitine [cytosol] + L-carnitine [endoplasmic reticulum] <-> 13,16,19-docosatrienoylcarnitine [endoplasmic reticulum] + L-carnitine [cytosol]
   Genes: SLC22A5

78. HMR_2874, EC 2.3.1.7
   13,16,19-docosatrienoyl-CoA + L-carnitine <-> 13,16,19-docosatrienoylcarnitine + CoA  (endoplasmic reticulum)
   Genes: CRAT

79. HMR_2875
   10,13,16,19-docosatetraenoylcarnitine [cytosol] + L-carnitine [endoplasmic reticulum] <-> 10,13,16,19-docosatetraenoylcarnitine [endoplasmic reticulum] + L-carnitine [cytosol]
   Genes: SLC22A5

80. HMR_2876, EC 2.3.1.7
   10,13,16,19-docosatetraenoyl-CoA + L-carnitine <-> 10,13,16,19-docosatetraenoylcarnitine + CoA  (endoplasmic reticulum)
   Genes: CRAT

81. HMR_2878
   12,15,18,21-tetracosatetraenoylcarnitine [cytosol] + L-carnitine [endoplasmic reticulum] <-> 12,15,18,21-tetracosatetraenoylcarnitine [endoplasmic reticulum] + L-carnitine [cytosol]
   Genes: SLC22A5

82. HMR_2879, EC 2.3.1.7
   12,15,18,21-tetracosatetraenoyl-CoA + L-carnitine <-> 12,15,18,21-tetracosatetraenoylcarnitine + CoA  (endoplasmic reticulum)
   Genes: CRAT

83. HMR_2880
   L-carnitine [cytosol] + linoleic-carnitine [endoplasmic reticulum] <-> L-carnitine [endoplasmic reticulum] + linoleic-carnitine [cytosol]
   Genes: SLC22A5

84. HMR_2882, EC 2.3.1.7
   CoA + linoleic-carnitine <-> L-carnitine + linoleoyl-CoA  (endoplasmic reticulum)
   Genes: CRAT

85. HMR 2884 (HMR_2884)
   gamma-linolenoylcarnitine [endoplasmic reticulum] + L-carnitine [cytosol] <-> gamma-linolenoylcarnitine [cytosol] + L-carnitine [endoplasmic reticulum]
   Genes: SLC22A5

86. Carnitine O-Acetyltransferase (HMR_2886), EC 2.3.1.7
   CoA + gamma-linolenoylcarnitine <-> gamma-linolenoyl-CoA + L-carnitine  (endoplasmic reticulum)
   Genes: CRAT

87. HMR 2888 (HMR_2888)
   eicosatrienoylcarnitine [endoplasmic reticulum] + L-carnitine [cytosol] <-> eicosatrienoylcarnitine [cytosol] + L-carnitine [endoplasmic reticulum]
   Genes: SLC22A5

88. Carnitine O-Acetyltransferase (HMR_2890), EC 2.3.1.7
   CoA + eicosatrienoylcarnitine <-> dihomo-gamma-linolenoyl-CoA + L-carnitine  (endoplasmic reticulum)
   Genes: CRAT

89. HMR_2892
   arachidonyl-carnitine [endoplasmic reticulum] + L-carnitine [cytosol] <-> arachidonyl-carnitine [cytosol] + L-carnitine [endoplasmic reticulum]
   Genes: SLC22A5

90. HMR_2894, EC 2.3.1.7
   arachidonyl-carnitine + CoA <-> arachidonyl-CoA + L-carnitine  (endoplasmic reticulum)
   Genes: CRAT

91. HMR_2896
   L-carnitine [cytosol] + ocosatetraenoylcarnitine [endoplasmic reticulum] <-> L-carnitine [endoplasmic reticulum] + ocosatetraenoylcarnitine [cytosol]
   Genes: SLC22A5

92. HMR_2897, EC 2.3.1.7
   (7Z,10Z,13Z,16Z)-docosatetraenoyl-CoA + L-carnitine <-> CoA + ocosatetraenoylcarnitine  (endoplasmic reticulum)
   Genes: CRAT

93. HMR_2898
   (4Z,7Z,10Z,13Z,16Z)-docosapentaenoylcarnitine [cytosol] + L-carnitine [endoplasmic reticulum] <-> (4Z,7Z,10Z,13Z,16Z)-docosapentaenoylcarnitine [endoplasmic reticulum] + L-carnitine [cytosol]
   Genes: SLC22A5

94. HMR_2899, EC 2.3.1.7
   (4Z,7Z,10Z,13Z,16Z)-docosapentaenoyl-CoA + L-carnitine <-> (4Z,7Z,10Z,13Z,16Z)-docosapentaenoylcarnitine + CoA  (endoplasmic reticulum)
   Genes: CRAT

95. HMR_2900
   eicosadienoylcarnitine [endoplasmic reticulum] + L-carnitine [cytosol] <-> eicosadienoylcarnitine [cytosol] + L-carnitine [endoplasmic reticulum]
   Genes: SLC22A5

96. HMR_2901, EC 2.3.1.7
   (11Z,14Z)-eicosadienoyl-CoA + L-carnitine <-> CoA + eicosadienoylcarnitine  (endoplasmic reticulum)
   Genes: CRAT

97. HMR_2902
   (13Z,16Z)-docosadienoylcarnitine [cytosol] + L-carnitine [endoplasmic reticulum] <-> (13Z,16Z)-docosadienoylcarnitine [endoplasmic reticulum] + L-carnitine [cytosol]
   Genes: SLC22A5

98. HMR_2903, EC 2.3.1.7
   (13Z,16Z)-docosadienoyl-CoA + L-carnitine <-> (13Z,16Z)-docosadienoylcarnitine + CoA  (endoplasmic reticulum)
   Genes: CRAT

99. HMR_2904
   10,13,16-docosatrienoylcarnitine [cytosol] + L-carnitine [endoplasmic reticulum] <-> 10,13,16-docosatrienoylcarnitine [endoplasmic reticulum] + L-carnitine [cytosol]
   Genes: SLC22A5

100. HMR_2905, EC 2.3.1.7
   10,13,16-docosatrienoyl-CoA + L-carnitine <-> 10,13,16-docosatrienoylcarnitine + CoA  (endoplasmic reticulum)
   Genes: CRAT

101. HMR_2906, EC 2.3.1.21
   CoA + tricosanoylcarnitine <-> L-carnitine + tricosanoyl-CoA  (cytosol)
   Genes: CPT1A or CPT1B

102. HMR_2907
   L-carnitine [cytosol] + tricosanoylcarnitine [endoplasmic reticulum] <-> L-carnitine [endoplasmic reticulum] + tricosanoylcarnitine [cytosol]
   Genes: SLC22A5

103. HMR_2908, EC 2.3.1.7
   CoA + tricosanoylcarnitine <-> L-carnitine + tricosanoyl-CoA  (endoplasmic reticulum)
   Genes: CRAT

104. HMR_2910
   L-carnitine [cytosol] + tetracosanoylcarnitine [endoplasmic reticulum] <-> L-carnitine [endoplasmic reticulum] + tetracosanoylcarnitine [cytosol]
   Genes: SLC22A5

105. HMR_2911, EC 2.3.1.7
   CoA + tetracosanoylcarnitine <-> L-carnitine + tetracosanoyl-CoA  (endoplasmic reticulum)
   Genes: CRAT

106. HMR_2913
   (15Z)-tetracosenoylcarnitine [cytosol] + L-carnitine [endoplasmic reticulum] <-> (15Z)-tetracosenoylcarnitine [endoplasmic reticulum] + L-carnitine [cytosol]
   Genes: SLC22A5

107. HMR_2914, EC 2.3.1.7
   (15Z)-tetracosenoyl-CoA + L-carnitine <-> (15Z)-tetracosenoylcarnitine + CoA  (endoplasmic reticulum)
   Genes: CRAT

108. HMR_2909, EC 2.3.1.21
   CoA + tetracosanoylcarnitine <-> L-carnitine + tetracosanoyl-CoA  (cytosol)
   Genes: CPT1A or CPT1B

109. HMR_2912, EC 2.3.1.21
   (15Z)-tetracosenoyl-CoA + L-carnitine <-> (15Z)-tetracosenoylcarnitine + CoA  (cytosol)
   Genes: CPT1A or CPT1B

110. HMR_2915, EC 2.3.1.21
   CoA + hexacosanoylcarnitine <-> hexacosanoyl-CoA + L-carnitine  (cytosol)
   Genes: CPT1A or CPT1B

111. HMR_2916
   hexacosanoylcarnitine [endoplasmic reticulum] + L-carnitine [cytosol] <-> hexacosanoylcarnitine [cytosol] + L-carnitine [endoplasmic reticulum]
   Genes: SLC22A5

112. HMR_2917, EC 2.3.1.7
   CoA + hexacosanoylcarnitine <-> hexacosanoyl-CoA + L-carnitine  (endoplasmic reticulum)
   Genes: CRAT

113. HMR_2919
   hexacosenoylcarnitine [endoplasmic reticulum] + L-carnitine [cytosol] <-> hexacosenoylcarnitine [cytosol] + L-carnitine [endoplasmic reticulum]
   Genes: SLC22A5

114. HMR_2918, EC 2.3.1.21
   CoA + hexacosenoylcarnitine <-> hexacosenoyl-CoA + L-carnitine  (cytosol)
   Genes: CPT1A or CPT1B

115. HMR_2921, EC 2.3.1.21
   (9Z,12Z,15Z,18Z,21Z)-tetracosapentaenoyl-CoA + L-carnitine <-> (9Z,12Z,15Z,18Z,21Z)-tetracosapentaenoylcarnitine + CoA  (cytosol)
   Genes: CPT1A or CPT1B

116. HMR_2922
   (9Z,12Z,15Z,18Z,21Z)-tetracosapentaenoylcarnitine [cytosol] + L-carnitine [endoplasmic reticulum] <-> (9Z,12Z,15Z,18Z,21Z)-tetracosapentaenoylcarnitine [endoplasmic reticulum] + L-carnitine [cytosol]
   Genes: SLC22A5

117. HMR_2923, EC 2.3.1.7
   (9Z,12Z,15Z,18Z,21Z)-tetracosapentaenoyl-CoA + L-carnitine <-> (9Z,12Z,15Z,18Z,21Z)-tetracosapentaenoylcarnitine + CoA  (endoplasmic reticulum)
   Genes: CRAT

118. HMR_2924, EC 2.3.1.21
   (9Z,12Z,15Z,18Z)-tetracosatetraenoyl-CoA + L-carnitine <-> (9Z,12Z,15Z,18Z)-tetracosatetraenoylcarnitine + CoA  (cytosol)
   Genes: CPT1A or CPT1B

119. HMR_2925
   (9Z,12Z,15Z,18Z)-tetracosatetraenoylcarnitine [cytosol] + L-carnitine [endoplasmic reticulum] <-> (9Z,12Z,15Z,18Z)-tetracosatetraenoylcarnitine [endoplasmic reticulum] + L-carnitine [cytosol]
   Genes: SLC22A5

120. HMR_2926, EC 2.3.1.7
   (9Z,12Z,15Z,18Z)-tetracosatetraenoyl-CoA + L-carnitine <-> (9Z,12Z,15Z,18Z)-tetracosatetraenoylcarnitine + CoA  (endoplasmic reticulum)
   Genes: CRAT

121. HMR_2927, EC 2.3.1.21
   (6Z,9Z,12Z,15Z,18Z)-tetracosapentaenoyl-CoA + L-carnitine <-> (6Z,9Z,12Z,15Z,18Z)-tetracosapentaenoylcarnitine + CoA  (cytosol)
   Genes: CPT1A or CPT1B

122. HMR_2928
   (6Z,9Z,12Z,15Z,18Z)-tetracosapentaenoylcarnitine [cytosol] + L-carnitine [endoplasmic reticulum] <-> (6Z,9Z,12Z,15Z,18Z)-tetracosapentaenoylcarnitine [endoplasmic reticulum] + L-carnitine [cytosol]
   Genes: SLC22A5

123. HMR_2929, EC 2.3.1.7
   (6Z,9Z,12Z,15Z,18Z)-tetracosapentaenoyl-CoA + L-carnitine <-> (6Z,9Z,12Z,15Z,18Z)-tetracosapentaenoylcarnitine + CoA  (endoplasmic reticulum)
   Genes: CRAT

124. HMR_2930, EC 2.3.1.21
   (6Z,9Z,12Z,15Z,18Z,21Z)-tetracosahexaenoyl-CoA + L-carnitine <-> (6Z,9Z,12Z,15Z,18Z,21Z)-tetracosahexaenoylcarnitine + CoA  (cytosol)
   Genes: CPT1A or CPT1B

125. HMR_2931
   (6Z,9Z,12Z,15Z,18Z,21Z)-tetracosahexaenoylcarnitine [cytosol] + L-carnitine [endoplasmic reticulum] <-> (6Z,9Z,12Z,15Z,18Z,21Z)-tetracosahexaenoylcarnitine [endoplasmic reticulum] + L-carnitine [cytosol]
   Genes: SLC22A5

126. HMR_2932, EC 2.3.1.7
   (6Z,9Z,12Z,15Z,18Z,21Z)-tetracosahexaenoyl-CoA + L-carnitine <-> (6Z,9Z,12Z,15Z,18Z,21Z)-tetracosahexaenoylcarnitine + CoA  (endoplasmic reticulum)
   Genes: CRAT

127. HMR_2920, EC 2.3.1.7
   CoA + hexacosenoylcarnitine <-> hexacosenoyl-CoA + L-carnitine  (endoplasmic reticulum)
   Genes: CRAT

Genes: SLC22A5, CRAT, CPT1A, CPT1B